fatty acid beta-oxidation VI (peroxisome) in an organism or community that the file does not name
Subsystem of output_orthofinder_from_IAI1 (PaulineGHG/aucomana), a genome-scale metabolic model of an organism or community that the file does not name. It holds 4 reactions and 9 genes.

1. 2,3,4-saturated fatty acyl-CoA synthetase (ACYLCOASYN-RXN)
   a 2,3,4-saturated fatty acid + coenzyme A + ATP -> AMP + a 2,3,4-saturated fatty acyl CoA + diphosphate  (cytosol)
   Genes: EcHS_A1893

2. enoyl-CoA hydratase-isomerase (ENOYL-COA-HYDRAT-RXN)
   a (2E)-2-enoyl-CoA + H2O -> a 2,3,4-saturated (3S)-3-hydroxyacyl-CoA  (cytosol)
   Genes: (EcHS_A1481) or (EcHS_A1480) or (EcHS_A2492) or (EcHS_A4069)

3. putative 3-hydroxyacyl-CoA dehydrogenase (OHACYL-COA-DEHYDROG-RXN)
   a 2,3,4-saturated (3S)-3-hydroxyacyl-CoA + NAD+ -> NADH + a 2,3,4-saturated 3-oxoacyl-CoA + H+  (cytosol)
   Genes: (EcHS_A2492) or (EcHS_A4069) or (EcHS_A1482)

4. 3-ketoacyl-CoA thiolase (thiolase I) (KETOACYLCOATHIOL-RXN)
   coenzyme A + a 2,3,4-saturated 3-oxoacyl-CoA -> a 2,3,4-saturated fatty acyl CoA + acetyl-CoA  (cytosol)
   Genes: (EcHS_A4068) or (EcHS_A1484) or (EcHS_A2493)

Genes: EcHS_A1893, EcHS_A1481, EcHS_A1480, EcHS_A2492, EcHS_A4069, EcHS_A4068, EcHS_A1484, EcHS_A2493, EcHS_A1482